nucleoside and nucleotide degradation (archaea) in an organism or community that the file does not name
Subsystem of filtered-Reactions.tbl (DriesClose/Validation-PaRMMoSaHN), a genome-scale metabolic model of an organism or community that the file does not name. It holds 11 reactions and 3 genes.

reaction | equation | compartment | EC | gene rule | PMID
Adenosine:phosphate alpha-D-ribosyltransferase | Phosphate + Adenosine <=> Adenine + Ribose 1-phosphate | cytosol | 2.4.2.1 | EGBHEG_10585 or EGBHEG_10700 or EGBHEG_16100 | -
Deoxyadenosine:orthophosphate ribosyltransferase | Phosphate + Deoxyadenosine <=> Adenine + deoxyribose-1-phosphate | cytosol | 2.4.2.1 | EGBHEG_10585 or EGBHEG_10700 or EGBHEG_16100 | -
Deoxyguanosine:orthophosphate ribosyltransferase | Phosphate + Deoxyguanosine <=> Guanine + deoxyribose-1-phosphate | cytosol | 2.4.2.1 | EGBHEG_10585 or EGBHEG_10700 or EGBHEG_16100 | -
guanosine:phosphate alpha-D-ribosyltransferase | Phosphate + Guanosine <=> Ribose 1-phosphate + Guanine | cytosol | 2.4.2.1 | EGBHEG_10585 or EGBHEG_10700 or EGBHEG_16100 | -
inosine:phosphate alpha-D-ribosyltransferase | Phosphate + Inosine <=> Ribose 1-phosphate + HYXN | cytosol | 2.4.2.1 | EGBHEG_10585 or EGBHEG_10700 or EGBHEG_16100 | -
Deoxyinosine:orthophosphate ribosyltransferase | Phosphate + Deoxyinosine <=> HYXN + deoxyribose-1-phosphate | cytosol | 2.4.2.1 | EGBHEG_10585 or EGBHEG_10700 or EGBHEG_16100 | -
deoxyuridine:orthophosphate 2-deoxy-D-ribosyltransferase | Phosphate + Deoxyuridine <=> Uracil + deoxyribose-1-phosphate | cytosol | 2.4.2.1 | EGBHEG_10585 or EGBHEG_10700 or EGBHEG_16100 | -
purine-nucleoside:phosphate ribosyltransferase | Phosphate + Nebularine <=> Ribose 1-phosphate + Purine | cytosol | 2.4.2.1 | EGBHEG_10585 or EGBHEG_10700 or EGBHEG_16100 | -
N-Ribosylnicotinamide:orthophosphate ribosyltransferase | Phosphate + N-Ribosylnicotinamide => H+ + Ribose 1-phosphate + Nicotinamide | cytosol | 2.4.2.1 | EGBHEG_10585 or EGBHEG_10700 or EGBHEG_16100 | -
Nicotinate D-ribonucleoside:orthophosphate ribosyltransferase | Phosphate + Nicotinate D-ribonucleoside => H+ + Ribose 1-phosphate + Niacin | cytosol | 2.4.2.1 | EGBHEG_10585 or EGBHEG_10700 or EGBHEG_16100 | -
Xanthosine:orthophosphate ribosyltransferase | Phosphate + Xanthosine => Ribose 1-phosphate + XAN | cytosol | 2.4.2.1 | EGBHEG_10585 or EGBHEG_10700 or EGBHEG_16100 | -